One subsystem of B_eggerthii (behzadk/ParaGEM), a genome-scale metabolic model of an organism or community that the file does not name: 17 reactions and 25 genes.
The model file names no subsystems; reactions are grouped by the subsystem or pathway that their identifiers have in BiGG, VMH, KEGG or MetaCyc, so a group may be only a fragment of its pathway.

- D-Glycerate 2-phosphate ⇌ H2O + Phosphoenolpyruvate in the cytosol. Enolase (EC 4.2.1.11), encoded by EEC54331_1.
- ADP + H+ + Phosphoenolpyruvate → ATP + Pyruvate in the cytosol. Pyruvate kinase (EC 2.7.1.40), encoded by EEC52435_1 or EEC52790_1.
- NAD+ + Dihydrolipolprotein → H+ + NADH + Lipoylprotein in the cytosol. Glycine-cleavage complex (EC 1.8.1.4), encoded by EEC52335_1 or EEC55073_1 or EEC55303_1.
- D-Glycerate 2-phosphate ⇌ 3-Phospho-D-glycerate in the cytosol. Phosphoglycerate mutase (EC 5.4.2.12), encoded by EEC52480_1 or EEC53218_1 or EEC55084_1.
- 3-Phospho-D-glycerate + ATP ⇌ 3-Phospho-D-glyceroyl phosphate + ADP in the cytosol. Phosphoglycerate kinase (EC 2.7.2.3), encoded by EEC53832_1.
- Glyceraldehyde 3-phosphate + NAD+ + Phosphate ⇌ 3-Phospho-D-glyceroyl phosphate + H+ + NADH in the cytosol. Glyceraldehyde-3-phosphate dehydrogenase (EC 1.2.1.59), encoded by EEC54717_1.
- D-Fructose 1,6-bisphosphate ⇌ Dihydroxyacetone phosphate + Glyceraldehyde 3-phosphate in the cytosol. Fructose-bisphosphate aldolase (EC 4.1.2.13), encoded by EEC54341_1. Closed in the default model.
- Dihydroxyacetone phosphate ⇌ Glyceraldehyde 3-phosphate in the cytosol. Triose-phosphate isomerase (EC 5.3.1.1), encoded by EEC53832_1 or EEC55584_1.
- D-Fructose 1,6-bisphosphate + H2O → D-Fructose 6-phosphate + Phosphate in the cytosol. Fructose-bisphosphatase (EC 3.1.3.11), encoded by EEC53453_1.
- ATP + D-Fructose 6-phosphate → ADP + D-Fructose 1,6-bisphosphate + H+ in the cytosol. Phosphofructokinase (EC 2.7.1.11), encoded by EEC52433_1 or EEC55499_1.
- D-Fructose 6-phosphate + Diphosphate → D-Fructose 1,6-bisphosphate + H+ + Phosphate in the cytosol. Phosphofructokinase (ppi-dependent (EC 2.7.1.90), encoded by EEC53640_1.
- D-Glucose 6-phosphate ⇌ D-Fructose 6-phosphate in the cytosol. Glucose-6-phosphate isomerase (EC 5.3.1.9), encoded by EEC55424_1.
- D-Glucose 6-phosphate + H2O → D-Glucose + Phosphate in the cytosol. Glucose-6-phosphate phosphatase (EC 3.1.3.9), encoded by EEC53300_1.
- ATP + D-Glucose → ADP + D-Glucose 6-phosphate + H+ in the cytosol. Hexokinase (D-glucose:ATP) (EC 2.7.1.2), encoded by EEC52051_1 or EEC53728_1 or EEC55692_1.
- Glycogen + Phosphate → D-Glucose 1-phosphate in the cytosol. Glycogen phosphorylase, encoded by EEC52900_1 or EEC54427_1.
- ATP + D-Glucose 1-phosphate + H+ → ADPglucose + Diphosphate in the cytosol. Glucose-1-phosphate adenylyltransferase (EC 2.7.7.27), no gene assigned.
- ADPglucose → ADP + Glycogen + H+ in the cytosol. Glycogen synthase (ADPGlc) (EC 2.4.1.21), encoded by EEC54431_1.

Genes: EEC54331_1, EEC54341_1, EEC53453_1, EEC53300_1, EEC54717_1, EEC52335_1, EEC55073_1, EEC55303_1, EEC52900_1, EEC54427_1, EEC54431_1, EEC52051_1, EEC53728_1, EEC55692_1, EEC52433_1, EEC55499_1, EEC53640_1, EEC55424_1, EEC53832_1, EEC52480_1, EEC53218_1, EEC55084_1, EEC52435_1, EEC52790_1, EEC55584_1

Subsystem: Glycolysis / Gluconeogenesis